Pathway: Phosphotransferase system (PTS) - Streptococcus mutans UA159 (serotype c)
KEGG pathway smu02060
Organism: Streptococcus mutans UA159 (serotype c) (Prokaryotes > Bacteria > Bacilli > Streptococcus)
The steps and any description are KEGG's general ones. This genome's genes are matched to them by orthology.
Class: Environmental Information Processing > Membrane transport

## Interactions and regulation (reference wiring, genes placed by orthology)
- Key: -> activation, -| inhibition, => induced expression, =| repressed expression, --- binding, -+- dissociation, ..> indirect effect, -/- lost interaction, ... state change.
- SMU_675 [ptsI] -> ptsH (phosphorylation)
- ptsH -> scrA; bglP; pttB; the complex of lacE + lacF; the complex of ptcC + ptcB + ptcA; mtlA2/mtlA1; the complex of SMU_102 [manZ] + ptnC/SMU_101 [manY] + ptnA/SMU_103 [manXa]; SMU_1961c [agaF]; the complex of SMU_312 [srlE] + SMU_313 [srlB] + SMU_311 [srlA]; the complex of sgaT + ptxA + ptxB; SMU_103 [manXa] (phosphorylation)
- The complex of SMU_102 [manZ] + ptnC/SMU_101 [manY] + ptnA/SMU_103 [manXa] is linked to D-Mannose 6-phosphate (relation type not given)
- SMU_103 [manXa] is linked to Fructoselysine 6-phosphate/Glucoselysine-6-phosphate (relation type not given)
- bglP is linked to Arbutin 6-phosphate/Salicin 6-phosphate (relation type not given)
- scrA is linked to Sucrose 6-phosphate (relation type not given)
- SMU_1961c [agaF] is linked to D-Galactosamine 6-phosphate (relation type not given)
- SMU_1961c [agaF] is linked to N-Acetyl-D-galactosamine 6-phosphate (relation type not given)
- pttB is linked to alpha,alpha'-Trehalose 6-phosphate (relation type not given)
- The complex of SMU_312 [srlE] + SMU_313 [srlB] + SMU_311 [srlA] is linked to Sorbitol 6-phosphate (relation type not given)
- mtlA2/mtlA1 is linked to D-Mannitol 1-phosphate (relation type not given)
- The complex of lacE + lacF is linked to Lactose 6'-phosphate (relation type not given)
- The complex of sgaT + ptxA + ptxB is linked to L-Ascorbate 6-phosphate (relation type not given)
- The complex of ptcC + ptcB + ptcA is linked to N,N'-Diacetylchitobiose 6'-phosphate/6-Phospho-beta-D-glucosyl-(1,4)-D-glucose (relation type not given)
- ptsH -> SMU_114 [fruA]/SMU_872 [fruA]/SMU_115 [fruB] (phosphorylation)
- D-Mannose is linked to the complex of SMU_102 [manZ] + ptnC/SMU_101 [manY] + ptnA/SMU_103 [manXa] (relation type not given)
- pfkB is linked to beta-D-Fructose 1,6-bisphosphate (relation type not given)
- Fructoselysine/Glucoselysine is linked to SMU_103 [manXa] (relation type not given)
- Sucrose is linked to scrA (relation type not given)
- Arbutin/Salicin is linked to bglP (relation type not given)
- N-Acetyl-D-galactosamine is linked to SMU_1961c [agaF] (relation type not given)
- D-Galactosamine is linked to SMU_1961c [agaF] (relation type not given)
- alpha,alpha-Trehalose is linked to pttB (relation type not given)
- D-Sorbitol is linked to the complex of SMU_312 [srlE] + SMU_313 [srlB] + SMU_311 [srlA] (relation type not given)
- Lactose is linked to the complex of lacE + lacF (relation type not given)
- Mannitol is linked to mtlA2/mtlA1 (relation type not given)
- Ascorbate is linked to the complex of sgaT + ptxA + ptxB (relation type not given)
- Cellobiose/Chitobiose is linked to the complex of ptcC + ptcB + ptcA (relation type not given)

## Genes
- pfkB (SMU_871): putative fructose-1-phosphate kinase [K00882; EC 2.7.1.56]
- SMU_1961c: N-acetylgalactosamine PTS system EIIA component [K02744; EC 2.7.1.-]
- bglP (SMU_980): beta-glucoside PTS system EIICBA component [K02757; EC 2.7.1.-]
- ptcA (SMU_1598): putative PTS system, cellobiose-specific IIA component [K02759; EC 2.7.1.196, 2.7.1.205]
- ptcB (SMU_1600): putative PTS system, cellobiose-specific IIB component [K02760; EC 2.7.1.196, 2.7.1.205]
- ptcC (SMU_1596): cellobiose PTS system EIIC component [K02761]
- SMU_115: putative PTS system, fructose-specific IIA component [K02768; EC 2.7.1.202]
- SMU_114: putative PTS system, fructose-specific IIBC component [K02770; EC 2.7.1.202]
- SMU_872: putative PTS system, fructose-specific enzyme IIABC component [K02770; EC 2.7.1.202]
- SMU_313: putative PTS system, sorbitol-specific enzyme IIA [K02781; EC 2.7.1.198]
- SMU_312: PTS system, sorbitol phosphotransferase enzyme IIBC [K02782; EC 2.7.1.198]
- SMU_311: glucitol/sorbitol PTS system EIIC component [K02783]
- ptsH (SMU_674): phosphocarrier protein HPr [K02784]
- lacF (SMU_1492): PTS system, lactose-specific enzyme IIA EIIA-LAC) [K02786; EC 2.7.1.207]
- lacE (SMU_1491): PTS system, lactose-specific enzyme IIBC EIIBC-LAC) [K02788; EC 2.7.1.207]
- SMU_103: putative PTS system, IIA component [K02793, K19506; EC 2.7.1.191, 2.7.1.-]
- ptnA (SMU_1877): putative PTS system, mannose-specific component IIAB [K02794; EC 2.7.1.191]
- SMU_101: mannose PTS system EIIC component [K02795]
- ptnC (SMU_1878): mannose PTS system EIIC component [K02795]
- SMU_102: putative PTS system, IID component [K02796]
- mtlA2 (SMU_1183): PTS system, mannitol-specific enzyme IIA [K02798; EC 2.7.1.197]
- mtlA1 (SMU_1185): PTS system, mannitol-specific enzyme IIBC component [K02800; EC 2.7.1.197]
- scrA (SMU_1841): putative PTS system, sucrose-specific IIABC component [K02810; EC 2.7.1.211]
- pttB (SMU_2038): putative PTS system, trehalose-specific IIABC component [K02819; EC 2.7.1.201]
- ptxA (SMU_272): putative PTS system, enzyme IIA component [K02821; EC 2.7.1.194]
- ptxB (SMU_271): putative PTS system, enzyme IIB component [K02822; EC 2.7.1.194]
- sgaT (SMU_270): ascorbate PTS system EIIC component [K03475]
- SMU_675: phosphoenolpyruvate:sugar phosphotransferase system enzyme I, PTS system EI component [K08483; EC 2.7.3.9]
- ptsG (SMU_2047): putative PTS system, glucose-specific IIABC component [K20108; EC 2.7.1.208]
